One subsystem of EMBL GEMs Clostridium saccharogumia DSM 17460, a genome-scale metabolic model of Clostridium saccharogumia DSM 17460: 5 reactions and 6 genes.
The model file names no subsystems; reactions are grouped by the subsystem or pathway that their identifiers have in BiGG, VMH, KEGG or MetaCyc, so a group may be only a fragment of its pathway.

1. Lacaldehyde reductase (R-propane-1,2-diol forming), EC 1.1.1.77
   H+ + D-Lactaldehyde + NADH <-> (R)-Propane-1,2-diol + NAD+  (cytosol)
   Genes: WP_027089375.1

2. Methylglyoxal synthase, EC 4.2.3.3
   Dihydroxyacetone phosphate -> Methylglyoxal + Phosphate  (cytosol)
   Genes: WP_024721884.1 (can also be spontaneous)

3. Aldose reductase (methylglyoxal), EC 1.1.1.-
   H+ + Methylglyoxal + NADPH -> Acetol + NADP+  (cytosol)
   Genes: WP_027090109.1 or WP_051592813.1

4. Lactoylglutathione lyase, EC 4.4.1.5
   Reduced glutathione + Methylglyoxal -> (R)-S-Lactoylglutathione  (cytosol)
   Genes: WP_024720987.1

5. Hydroxyacylglutathione hydrolase, EC 3.1.2.6
   H2O + (R)-S-Lactoylglutathione -> Reduced glutathione + H+ + D-Lactate  (cytosol)
   Genes: WP_027088961.1

Subsystem: Methylglyoxal Metabolism